One subsystem of AGORA2 Escherichia coli LCT EC52, a genome-scale metabolic model of Escherichia coli LCT EC52, version 2.01: 23 reactions and 41 genes.

reaction | equation | compartment | EC | gene rule | PMID
aspartate kinase, irreversible | L-aspartate + ATP → 4-Phospho-L-aspartate + ADP | cytosol | - | 1258567.3.2118.peg or 1258567.3.2208.peg or 1258567.3.4750.peg | -
aspartate-semialdehyde dehydrogenase | L-Aspartate 4-semialdehyde + NADP+ + phosphate ⇌ 4-Phospho-L-aspartate + H+ + NADPH | cytosol | 1.2.1.11 | 1258567.3.1556_2.peg or 1258567.3.350_2.peg | -
Choline sulfate sulfohydrolase | Choline sulfate + H2O → Choline + H+ + sulfate | cytosol | 3.1.6.6 | D833_RS0109380 | -
choline dehydrogenase | Choline + NAD+ → betaine aldehyde + H+ + NADH | cytosol | 1.1.1.-, 1.1.1.1 | D833_RS0113495 or (D833_RS0121595 or WP_000234746.1 or D833_RS0110415 or D833_RS0115010 or D833_RS0113565 or D833_RS0120670 or D833_RS0108805 or WP_000737369.1 or D833_RS0112535) | -
betaine-aldehyde dehydrogenase | betaine aldehyde + H2O + NAD+ → glycine betaine + 2 H+ + NADH | cytosol | 1.2.1.8 | D833_RS0113500 | -
betaine-aldehyde dehydrogenase | betaine aldehyde + H2O + NADP+ → glycine betaine + 2 H+ + NADPH | cytosol | 1.2.1.8 | D833_RS0113500 | -
homoserine dehydrogenase (NADH) | L-homoserine + NAD+ ⇌ L-Aspartate 4-semialdehyde + H+ + NADH | cytosol | 1.1.1.3 | 1258567.3.2118_1.peg or 1258567.3.4750_1.peg | -
homoserine dehydrogenase (NADPH) | L-homoserine + NADP+ ⇌ L-Aspartate 4-semialdehyde + H+ + NADPH | cytosol | 1.1.1.3 | 1258567.3.2118.peg or 1258567.3.4750.peg | -
homoserine kinase | ATP + L-homoserine → ADP + H+ + O-phosphonato-L-homoserine(2-) | cytosol | 2.7.1.39 | 1258567.3.4749_6.peg | -
Threonine Synthase | H2O + O-phosphonato-L-homoserine(2-) → phosphate + L-threonine | cytosol | 4.2.3.1 | 1258567.3.4748.peg | -
Threonine aldolase | L-threonine → Acetaldehyde + Glycine | cytosol | - | 1258567.3.3180.peg | -
glycine-cleavage complex | Glycine + H+ + Lipoylprotein → S-Aminomethyldihydrolipoylprotein + CO2 | cytosol | 1.4.4.2 | D833_RS0104760 | -
glycine cleavage complex | S-Aminomethyldihydrolipoylprotein + 5,6,7,8-Tetrahydrofolate → Dihydrolipolprotein + 5,10-Methylenetetrahydrofolate + Ammonium | cytosol | 2.1.2.10 | (D833_RS0104765 and D833_RS0104770) or (D833_RS0102930 or WP_001028626.1) | -
glycine-cleavage complex | Dihydrolipolprotein + NAD+ → H+ + Lipoylprotein + NADH | cytosol | 1.8.1.4 | D833_RS0123100 or (D833_RS0104760 and D833_RS0104765) or (unknown gene and D833_RS0104765 and unknown gene) | -
Glycine Hydroxymethyltransferase, Reversible | L-serine + 5,6,7,8-Tetrahydrofolate ⇌ Glycine + H2O + 5,10-Methylenetetrahydrofolate | cytosol | 2.1.2.1 | 1258567.3.551.peg | -
glycine C-acetyltransferase | Acetyl-CoA + Glycine ⇌ L-2-amino-3-oxobutanoic acid + CoA | cytosol | 2.3.1.29 | 1258567.3.1083_5.peg or 1258567.3.1760_4.peg | -
L-threonine dehydrogenase | NAD+ + L-threonine → L-2-amino-3-oxobutanoic acid + H+ + NADH | cytosol | 1.1.1.103 | 1258567.3.1759.peg | -
L-Threonine Deaminase | L-threonine → 2-Oxobutanoate + Ammonium | cytosol | 4.3.1.19 | 1258567.3.1237_2.peg or 1258567.3.1931_3.peg | -
O-carbamoyl-L-serine ammonia-lyase (decarboxylating; pyruvate-forming) | H2O + H+ + O-Carbamoyl-L-serine ⇌ CO2 + 2 Ammonium + Pyruvate | cytosol | - | WP_000626404.1 | -
3-Phospho-D-glycerateNAD+ 2-oxidoreductase | 3-Phospho-D-glycerate + NAD+ ⇌ 3-phosphonatooxypyruvate(3-) + H+ + NADH | cytosol | 1.1.1.95 | 1258567.3.804.peg | -
Phosphoserine Transaminase | 3-phosphonatooxypyruvate(3-) + L-glutamate → 2-Oxoglutarate + O-Phospho-L-serine | cytosol | 2.6.1.52 | 1258567.3.3217_2.peg | -
Phosphoserine Phosphatase (L-Serine) | H2O + O-Phospho-L-serine → phosphate + L-serine | cytosol | 3.1.3.3 | 1258567.3.4766_4.peg or 1258567.3.562_6.peg | -
d_Serine deaminase | D-serine → Ammonium + Pyruvate | cytosol | 4.3.1.18 | WP_000426391.1 or D833_RS0102390 | -

Subsystem: Glycine, serine, alanine, and threonine metabolism